One subsystem of output_orthofinder_from_HS (PaulineGHG/aucomana), a genome-scale metabolic model of an organism or community that the file does not name: 4 reactions and 4 genes.

1. adenosine deaminase
   adenosine + H+ + H2O -> inosine + ammonium  (cytosol)
   Genes: ECIAI1_1674

2. purine nucleoside phosphorylase
   inosine + phosphate <-> hypoxanthine + α-D-ribose-1-phosphate  (cytosol)
   Genes: ECIAI1_4607

3. hypoxanthine phosphoribosyltransferase
   hypoxanthine + 5-phospho-α-D-ribose 1-diphosphate -> IMP + diphosphate  (cytosol)
   Genes: (ECIAI1_0123) or (ECIAI1_0277)

4. purine nucleoside phosphorylase
   adenosine + phosphate <-> adenine + α-D-ribose-1-phosphate  (cytosol)
   Genes: ECIAI1_4607

Subsystem: adenine and adenosine salvage III